One subsystem of MGYG000311580.gff (ParkinsonLab/ChickenGIT_modeling), a genome-scale metabolic model of an organism or community that the file does not name: 5 reactions and 1 gene.

1. alpha-D-Glucose 1-phosphate 1,6-phosphomutase, EC 5.4.2.2, 2.7.5.1
   Glucose-1-phosphate <=> D-glucose-6-phosphate  (cytosol)
   Genes: MGYG000311580_1_177042_178574

2. D-Ribose 1,5-phosphomutase, EC 5.4.2.2, 2.7.5.1
   Ribose 1-phosphate <=> ribose-5-phosphate  (cytosol)
   Genes: MGYG000311580_1_177042_178574

3. alpha-D-Hexose 1-phosphate 1,6-phosphomutase, EC 5.4.2.2, 2.7.5.1
   alpha-D-Hexose 1-phosphate <=> alpha-D-Hexose 6-phosphate  (cytosol)
   Genes: MGYG000311580_1_177042_178574

4. alpha-D-glucose 1,6-phosphomutase, EC 5.4.2.2, 2.7.5.1
   Glucose-1-phosphate <=> beta-D-Glucose 6-phosphate  (cytosol)
   Genes: MGYG000311580_1_177042_178574

5. D-Ribose 1,5-phosphomutase, EC 5.4.2.2, 2.7.5.1
   Ribose 1-phosphate <=> alpha-D-Ribose 5-phosphate  (cytosol)
   Genes: MGYG000311580_1_177042_178574

Subsystem: glucose and glucose-1-phosphate degradation